MUC-GLYCAN DEG in an organism or community that the file does not name
Subsystem of 380_genome (pavan-kumar-s/community_modelling), a genome-scale metabolic model of an organism or community that the file does not name. It holds 52 reactions and 4 genes.

1. chitobiose N-acetylglucosaminohydrolase (rxn00016_c0), EC 3.2.1.52, 3.2.1.29, 3.2.1.30
   H2O + Chitobiose -> 2 N-Acetyl-D-glucosamine  (cytosol)
   Genes: NODE_3_293064_294749

2. Galactosylglycerol galactohydrolase (rxn00819_c0), EC 3.2.1.22
   H2O + Galactosylglycerol -> Glycerol + Galactose  (cytosol)
   Genes: NODE_2_333657_334943

3. 3-O-alpha-D-Galactosyl-1D-myo-inositol galactohydrolase (rxn00890_c0), EC 3.2.1.22
   H2O + Galactinol -> Galactose + L-Inositol  (cytosol)
   Genes: NODE_2_333657_334943

4. Epimelibiose galactohydrolase (rxn00977_c0), EC 3.2.1.22
   H2O + Epimelibiose -> Galactose + D-Mannose  (cytosol)
   Genes: NODE_2_333657_334943

5. glycosyl hydrolase family 35 protein (rxn01228_c0), EC 3.2.1.23
   H2O + Lactose-6-phosphate -> Phosphate + LACT  (cytosol)
   Genes: NODE_8_286822_285032 and NODE_9_125118_128006

6. Lactose galactohydrolase (rxn00816_c0), EC 3.2.1.23
   H2O + LACT -> D-Glucose + Galactose  (cytosol)
   Genes: NODE_8_286822_285032 and NODE_9_125118_128006

7. Lactose galactohydrolase (rxn15230_c0), EC 3.2.1.23
   H2O + LACT -> Galactose + ALPHA-D-GLUCOSE  (cytosol)
   Genes: NODE_8_286822_285032 and NODE_9_125118_128006

8. Melibiitol galactohydrolase (rxn02093_c0), EC 3.2.1.22
   H2O + Melibiitol -> Sorbitol + Galactose  (cytosol)
   Genes: NODE_2_333657_334943

9. a-galactosidase (stachyose) (rxn02596_c0), EC 3.2.1.22
   H2O + Stachyose -> Galactose + Melitose  (cytosol)
   Genes: NODE_2_333657_334943

10. Raffinose galactohydrolase (rxn00818_c0), EC 3.2.1.22
   H2O + Melitose -> Sucrose + Galactose  (cytosol)
   Genes: NODE_2_333657_334943

11. Raffinose galactohydrolase (rxn15140_c0), EC 3.2.1.22
   H2O + Melitose -> Sucrose + beta D-Galactose  (cytosol)
   Genes: NODE_2_333657_334943

12. Raffinose galactohydrolase (rxn15141_c0), EC 3.2.1.22
   H2O + Melitose -> Sucrose + alpha-D-Galactose  (cytosol)
   Genes: NODE_2_333657_334943

13. alpha-galactosidase, putative / melibiase, putative / alpha-D-galactoside galactohydrolase, putative (rxn02822_c0), EC 3.2.1.22
   H2O + Digalactosylceramide <-> Galactose + Cerebroside  (cytosol)
   Genes: NODE_2_333657_334943

14. alpha-galactosidase, putative / melibiase, putative / alpha-D-galactoside galactohydrolase, putative (rxn06701_c0), EC 3.2.1.22
   H2O + DGDG <-> Galactose + MGDG  (cytosol)
   Genes: NODE_2_333657_334943

15. glycosyl hydrolase family 35 protein (rxn06751_c0), EC 3.2.1.23
   H2O + GM1 <-> Galactose + GM2  (cytosol)
   Genes: NODE_8_286822_285032 and NODE_9_125118_128006

16. N-Acetyl-D-galactosaminyl-(N-acetylneuraminyl)-D-galactosyl-D- glucosylceramide N-acetylhexosaminohydrolase (rxn06737_c0), EC 3.2.1.52, 3.2.1.29, 3.2.1.30
   H2O + GM2 -> N-Acetyl-D-chondrosamine + GM3  (cytosol)
   Genes: NODE_3_293064_294749

17. N-Acetyl-D-galactosaminyl-(N-acetylneuraminyl)-D-galactosyl-D- glucosylceramide N-acetylhexosaminohydrolase (rxn15478_c0), EC 3.2.1.52, 3.2.1.29, 3.2.1.30
   H2O + GM2 -> GM3 + N-Acetyl-beta-D-galactosamine  (cytosol)
   Genes: NODE_3_293064_294749

18. Trihexosylceramide N-acetylhexosaminohydrolase (rxn02922_c0), EC 3.2.1.52, 3.2.1.29, 3.2.1.30
   H2O + Globoside -> N-Acetyl-D-chondrosamine + Trihexosylceramide  (cytosol)
   Genes: NODE_3_293064_294749

19. 3-Ketolactose galactohydrolase (rxn03273_c0), EC 3.2.1.23
   H2O + 3-Ketolactose -> beta-D-Glucose + 3-Keto-beta-D-galactose  (cytosol)
   Genes: NODE_8_286822_285032 and NODE_9_125118_128006

20. Gal-beta1->3GalNAc-beta1->4Gal-beta1->4Glc-beta1->1'Cer galactohydrolase (rxn03462_c0), EC 3.2.1.23
   H2O + GA1 -> Galactose + GA2  (cytosol)
   Genes: NODE_8_286822_285032 and NODE_9_125118_128006

21. beta-D-Galactosyl-1,4-beta-D-glucosylceramide N-acetylhexosaminohydrolase (rxn02495_c0), EC 3.2.1.52, 3.2.1.29, 3.2.1.30
   H2O + GA2 -> LacCer + N-Acetyl-D-chondrosamine  (cytosol)
   Genes: NODE_3_293064_294749

22. beta-D-Galactosyl-1,4-beta-D-glucosylceramide galactohydrolase (rxn02409_c0), EC 3.2.1.23
   H2O + LacCer -> beta D-Galactose + Glucocerebroside  (cytosol)
   Genes: NODE_8_286822_285032 and NODE_9_125118_128006

23. beta-D-Galactosyl-1,4-beta-D-glucosylceramide galactohydrolase (rxn11567_c0), EC 3.2.1.23
   H2O + LacCer -> Galactose + Glucocerebroside  (cytosol)
   Genes: NODE_8_286822_285032 and NODE_9_125118_128006

24. R06099 (rxn15402_c0), EC 3.2.1.23
   H2O + LacCer -> Glucocerebroside + alpha-D-Galactose  (cytosol)
   Genes: NODE_8_286822_285032 and NODE_9_125118_128006

25. beta-D-Galactosyl-1,4-beta-D-glucosylceramide N-acetylhexosaminohydrolase (rxn15406_c0), EC 3.2.1.52, 3.2.1.29, 3.2.1.30
   H2O + GA2 -> LacCer + N-Acetyl-beta-D-galactosamine  (cytosol)
   Genes: NODE_3_293064_294749

26. rxn03838 (rxn03838_c0), EC 3.2.1.22
   H2O + Manninotriose -> Galactose + Melibiose  (cytosol)
   Genes: NODE_2_333657_334943

27. melibiose galactohydrolase (rxn00817_c0), EC 3.2.1.22
   H2O + Melibiose -> D-Glucose + Galactose  (cytosol)
   Genes: NODE_2_333657_334943

28. alpha-D-galactosidase (rxn15138_c0), EC 3.2.1.22
   H2O + Melibiose -> beta-D-Glucose + alpha-D-Galactose  (cytosol)
   Genes: NODE_2_333657_334943

29. melibiose galactohydrolase (rxn15139_c0), EC 3.2.1.22
   H2O + Melibiose -> ALPHA-D-GLUCOSE + alpha-D-Galactose  (cytosol)
   Genes: NODE_2_333657_334943

30. Digalactosylceramide galactohydrolase (rxn11587_c0), EC 3.2.1.22
   H2O + Digalactosylceramide -> Galactose + Cerebroside  (cytosol)
   Genes: NODE_2_333657_334943

31. Digalactosyl-diacylglycerol galactohydrolase (rxn11609_c0), EC 3.2.1.22
   H2O + DGDG -> Galactose + MGDG  (cytosol)
   Genes: NODE_2_333657_334943

32. D-Galactosyl-N-acetyl-D-galactosaminyl-(N-acetylneuraminyl)-D- galactosyl-D-glucosylceramide galactohydrolase (rxn11612_c0), EC 3.2.1.23
   H2O + GM1 -> Galactose + GM2  (cytosol)
   Genes: NODE_8_286822_285032 and NODE_9_125118_128006

33. chitobiose N-acetylglucosaminohydrolase (rxn15005_c0), EC 3.2.1.52, 3.2.1.29, 3.2.1.30
   H2O + Chitobiose -> 2 N-Acetyl-beta-D-glucosamine  (cytosol)
   Genes: NODE_3_293064_294749

34. Galactosylglycerol galactohydrolase (rxn15142_c0), EC 3.2.1.22
   H2O + Galactosylglycerol -> Glycerol + beta D-Galactose  (cytosol)
   Genes: NODE_2_333657_334943

35. Galactosylglycerol galactohydrolase (rxn15143_c0), EC 3.2.1.22
   H2O + Galactosylglycerol -> Glycerol + alpha-D-Galactose  (cytosol)
   Genes: NODE_2_333657_334943

36. 1-alpha-D-Galactosyl-myo-inositol galactohydrolase (rxn15152_c0), EC 3.2.1.22
   H2O + Galactinol -> L-Inositol + beta D-Galactose  (cytosol)
   Genes: NODE_2_333657_334943

37. 1-alpha-D-Galactosyl-myo-inositol galactohydrolase (rxn15153_c0), EC 3.2.1.22
   H2O + Galactinol -> L-Inositol + alpha-D-Galactose  (cytosol)
   Genes: NODE_2_333657_334943

38. Epimelibiose galactohydrolase (rxn15179_c0), EC 3.2.1.22
   H2O + Epimelibiose -> alpha-D-Galactose + ALPHA-D-MANNOSE  (cytosol)
   Genes: NODE_2_333657_334943

39. Melibiitol galactohydrolase (rxn15379_c0), EC 3.2.1.22
   H2O + Melibiitol -> Sorbitol + beta D-Galactose  (cytosol)
   Genes: NODE_2_333657_334943

40. Melibiitol galactohydrolase (rxn15380_c0), EC 3.2.1.22
   H2O + Melibiitol -> Sorbitol + alpha-D-Galactose  (cytosol)
   Genes: NODE_2_333657_334943

41. R03634 (rxn15417_c0), EC 3.2.1.22
   H2O + Stachyose -> Melitose + beta D-Galactose  (cytosol)
   Genes: NODE_2_333657_334943

42. R03634 (rxn15418_c0), EC 3.2.1.22
   H2O + Stachyose -> Melitose + alpha-D-Galactose  (cytosol)
   Genes: NODE_2_333657_334943

43. Digalactosylceramide galactohydrolase (rxn15444_c0), EC 3.2.1.22
   H2O + Digalactosylceramide -> beta D-Galactose + Cerebroside  (cytosol)
   Genes: NODE_2_333657_334943

44. Digalactosylceramide galactohydrolase (rxn15445_c0), EC 3.2.1.22
   H2O + Digalactosylceramide -> Cerebroside + alpha-D-Galactose  (cytosol)
   Genes: NODE_2_333657_334943

45. Trihexosylceramide N-acetylhexosaminohydrolase (rxn15451_c0), EC 3.2.1.52, 3.2.1.29, 3.2.1.30
   H2O + Globoside -> Trihexosylceramide + N-Acetyl-beta-D-galactosamine  (cytosol)
   Genes: NODE_3_293064_294749

46. Digalactosyl-diacylglycerol galactohydrolase (rxn15468_c0), EC 3.2.1.22
   H2O + 2,3-Di-O-acyl-1-O-(6-O-alpha-D-galactosyl-beta-D-galactosyl)-D- glycerol -> beta D-Galactose + MGDG  (cytosol)
   Genes: NODE_2_333657_334943

47. Digalactosyl-diacylglycerol galactohydrolase (rxn15469_c0), EC 3.2.1.22
   H2O + 2,3-Di-O-acyl-1-O-(6-O-alpha-D-galactosyl-beta-D-galactosyl)-D- glycerol -> MGDG + alpha-D-Galactose  (cytosol)
   Genes: NODE_2_333657_334943

48. D-Galactosyl-N-acetyl-D-galactosaminyl-(N-acetylneuraminyl)-D- galactosyl-D-glucosylceramide galactohydrolase (rxn15483_c0), EC 3.2.1.23
   H2O + GM1 -> beta D-Galactose + GM2  (cytosol)
   Genes: NODE_8_286822_285032 and NODE_9_125118_128006

49. D-Galactosyl-N-acetyl-D-galactosaminyl-(N-acetylneuraminyl)-D- galactosyl-D-glucosylceramide galactohydrolase (rxn15484_c0), EC 3.2.1.23
   H2O + GM1 -> GM2 + alpha-D-Galactose  (cytosol)
   Genes: NODE_8_286822_285032 and NODE_9_125118_128006

50. Gal-beta1->3GalNAc-beta1->4Gal-beta1->4Glc-beta1->1'Cer galactohydrolase (rxn15513_c0), EC 3.2.1.23
   H2O + GA1 -> beta D-Galactose + GA2  (cytosol)
   Genes: NODE_8_286822_285032 and NODE_9_125118_128006

51. Gal-beta1->3GalNAc-beta1->4Gal-beta1->4Glc-beta1->1'Cer galactohydrolase (rxn15514_c0), EC 3.2.1.23
   H2O + GA1 -> GA2 + alpha-D-Galactose  (cytosol)
   Genes: NODE_8_286822_285032 and NODE_9_125118_128006

52. R05549 (rxn15541_c0), EC 3.2.1.22
   H2O + Manninotriose -> Melibiose + alpha-D-Galactose  (cytosol)
   Genes: NODE_2_333657_334943